blankName (QuantitativeBiology/ai-hackathon-humangem): Starch and sucrose metabolism
Organism: Homo sapiens
38 reactions and 31 genes.

reaction | equation | compartment | EC | gene rule | PMID
UDP-glucose:NAD+ 6-oxidoreductase | H2O + 2 NAD+ + UDP-glucose -> 3 H+ + 2 NADH + UDP-glucuronate | cytosol | 1.1.1.22 | UGDH | 9737970, 9850599
alpha,alpha-trehalose glucohydrolase | H2O + trehalose -> 2 glucose | extracellular | 3.2.1.28 | TREH or PGGHG | 5125320, 8222277, 8773341, 9427547
MAR09727 | UDP-glucose -> H+ + UDP + glycogen | cytosol | 2.4.1.11 | GYS1 or GYS2 or PPP1R3C or PPP1R3B | -
MAR08568 | H2O + maltodecaose -> fructose + maltononaose | cytosol | 3.2.1.1 | LYZL1 or AMY1B or AMY1C or AMY1A or AMY2B or AMY2A | -
MAR08570 | 2 H2O + maltononaose -> 2 fructose + maltoheptaose | cytosol | 3.2.1.1 | LYZL1 or AMY1B or AMY1C or AMY1A or AMY2B or AMY2A | -
MAR08572 | H2O + maltoheptaose -> fructose + maltohexaose | cytosol | 3.2.1.1 | LYZL1 or AMY1B or AMY1C or AMY1A or AMY2B or AMY2A | -
MAR08574 | H2O + maltohexaose -> fructose + maltopentaose | cytosol | 3.2.1.1 | LYZL1 or AMY1B or AMY1C or AMY1A or AMY2B or AMY2A | -
MAR08576 | H2O + maltopentaose -> fructose + maltotetraose | cytosol | 3.2.1.1 | LYZL1 or AMY1B or AMY1C or AMY1A or AMY2B or AMY2A | -
MAR08578 | H2O + maltotetraose -> fructose + maltotriose | cytosol | 3.2.1.1 | LYZL1 or AMY1B or AMY1C or AMY1A or AMY2B or AMY2A | -
MAR08591 | H2O + maltotriose -> glucose + maltose | cytosol | 3.2.1.20 | GANC or MGAM | -
MAR08582 | H2O + maltose -> 2 fructose | cytosol | 3.2.1.1 | LYZL1 or AMY1B or AMY1C or AMY1A or AMY2B or AMY2A | -
maltose glucohydrolase | H2O + maltose -> 2 glucose | cytosol | 3.2.1.20 | GANC or MGAM | -
MAR08580 | H2O + maltotriose -> fructose + maltose | cytosol | 3.2.1.1 | LYZL1 or AMY1B or AMY1C or AMY1A or AMY2B or AMY2A | -
MAR08569 | H2O + maltodecaose -> glucose + maltononaose | extracellular | 3.2.1.1 | LYZL1 or AMY1B or AMY1C or AMY1A or AMY2B or AMY2A | -
MAR08571 | 2 H2O + maltononaose -> 2 glucose + maltoheptaose | extracellular | 3.2.1.1 | LYZL1 or AMY1B or AMY1C or AMY1A or AMY2B or AMY2A | -
MAR08573 | H2O + maltoheptaose -> glucose + maltohexaose | extracellular | 3.2.1.1 | LYZL1 or AMY1B or AMY1C or AMY1A or AMY2B or AMY2A | -
MAR08575 | H2O + maltohexaose -> glucose + maltopentaose | extracellular | 3.2.1.1 | LYZL1 or AMY1B or AMY1C or AMY1A or AMY2B or AMY2A | -
MAR08577 | H2O + maltopentaose -> glucose + maltotetraose | extracellular | 3.2.1.1 | LYZL1 or AMY1B or AMY1C or AMY1A or AMY2B or AMY2A | -
MAR08579 | H2O + maltotetraose -> glucose + maltotriose | extracellular | 3.2.1.1 | LYZL1 or AMY1B or AMY1C or AMY1A or AMY2B or AMY2A | -
MAR08581 | H2O + maltotriose -> glucose + maltose | extracellular | 3.2.1.1 | LYZL1 or AMY1B or AMY1C or AMY1A or AMY2B or AMY2A | -
maltose glucohydrolase | H2O + maltose -> 2 glucose | extracellular | 3.2.1.20 | CAPN3 or GAA or GANC or MGAM | 1885588, 2141837, 3128290, 6362728, 7358666
MAR08592 | H2O + maltotriose -> glucose + maltose | lysosome | 3.2.1.20 | GAA | -
maltose glucohydrolase | H2O + maltose -> 2 glucose | lysosome | 3.2.1.20 | GAA | -
1,4-alpha-D-Glucan glucohydrolase | 8 H2O + starch structure 1 -> 8 glucose + starch structure 2 | extracellular | 3.2.1.3 | MGAM | -
MAR08584 | H2O + starch structure 2 -> glucose + maltose | extracellular | 3.2.1.10 | SI | -
Alpha-Amylase, Extracellular (Glygn2 -> Glygn4) | 8 H2O + glycogenin G4G7 -> 8 glucose + Glycogen, Structure 4 (Glycogenin-1,6-{2[1,4-Glc], [1,4-Glc]}) | extracellular | 3.2.1.1 | (SLC7A9 and SLC3A1) or SLC3A2 or AMY1B or AMY1C or AMY1A or AMY2B or AMY2A | -
Oligo-1, 6-Glucosidase (Glygn4 -> Glygn5), Extracellular | H2O + Glycogen, Structure 4 (Glycogenin-1,6-{2[1,4-Glc], [1,4-Glc]}) -> glucose + Glycogen, Structure 5 (Glycogenin-2[1,4-Glc]) | extracellular | 3.2.1.10 | SI | -
Alpha, Alpha-Trehalase | H2O + trehalose -> 2 glucose | cytosol | 3.2.1.28 | TREH or PGGHG | -
UDPglucose Pyrophosphohydrolase | H2O + UDP-glucose -> 2 H+ + UMP + glucose-1-phosphate | extracellular | 3.6.1.45 | ENPP3 or ENPP1 | 11579996, 11946484, 12429023, 12846830, 1315502, 2822037, 2848456, 3001038, 4403504, 7532398, 7860751, 8001561
UDP-alpha-D-glucose:glycogenin alpha-D-glucosyltransferase | glycogenin + 8 UDP-glucose -> glycogenin G8 + 8 H+ + 8 UDP | cytosol | 2.4.1.186 | GYG2 or GYG1 | 12133002, 4475632, 5810070
MAR05396 | glycogenin G8 + 3 UDP-glucose -> glycogenin G11 + 3 H+ + 3 UDP | cytosol | 2.4.1.11 | GYG2 or GYS1 or GYS2 or GYG1 | 12133002, 4475632, 5810070
MAR05397 | glycogenin G11 -> glycogenin G4G7 | cytosol | 2.4.1.18 | GBE1 | 12133002, 4475632, 5810070
MAR05398 | glycogenin G4G7 + 3 Pi -> 3 glucose-1-phosphate + glycogenin G4G4 | cytosol | 2.4.1.1 | PYGM or PYGL or PYGB | 12133002, 4475632, 5810070
3-phospho-D-glyceroyl-phosphate:alpha-D-glucose-1-phosphate 6-phosphotransferase | 1,3-bisphospho-D-glycerate + glucose-1-phosphate -> 3-phospho-D-glycerate + glucose-1,6-bisphosphate | cytosol | 2.7.1.106 | PGM2L1 | -
MAR05399 | glycogenin G4G4 -> glycogenin G7G1 | cytosol | 2.4.1.25 | AGL | 12133002, 4475632, 5810070
MAR05400 | glycogenin G7G1 + H2O -> glucose + glycogenin G7 | cytosol | 3.2.1.33 | AGL | 12133002, 4475632, 5810070
MAR05401 | glycogenin G7 + 7 Pi -> 7 glucose-1-phosphate + glycogenin | cytosol | 2.4.1.1 | PYGM or PYGL or PYGB | 12133002, 4475632, 5810070
Glycogen Debranching Enzyme | glycogenin G4G4 + H2O -> glucose + glycogenin G7 | cytosol | 3.2.1.33 | AGL | 1374391